Shewanella_baltica_S15_bc12_testmultiplegenomes (TheMEMOLab/SalmonMicrobialGenomeAtlas_SMGA): Fatty Acid Degradation
Organism: Shewanella baltica
12 reactions and 11 genes.
The model file names no subsystems; reactions are grouped by the subsystem or pathway that their identifiers have in BiGG, VMH, KEGG or MetaCyc, so a group may be only a fragment of its pathway.

1. Acetyl CoA acetyl CoA C acetyltransferase (R_rxn00178), EC 2.3.1.9
   2 Acetyl-CoA → Coenzyme A + Acetoacetyl-CoA  (cytosol)
   Genes: (Shewanella_baltica_S15_bc12__testmultiplegenomes.RAST.CDS.2871 or Shewanella_baltica_S15_bc12__testmultiplegenomes.RAST.CDS.17) or Shewanella_baltica_S15_bc12__testmultiplegenomes.RAST.CDS.1519

2. S 3 Hydroxybutanoyl CoA NAD plus oxidoreductase (R_rxn01451), EC 1.1.1.211, 1.1.1.35
   Nicotinamide adenine dinucleotide + (S)-3-Hydroxybutanoyl-CoA ⇌ H+ + Nicotinamide adenine dinucleotide - reduced + Acetoacetyl-CoA  (cytosol)
   Genes: (Shewanella_baltica_S15_bc12__testmultiplegenomes.RAST.CDS.2870 or Shewanella_baltica_S15_bc12__testmultiplegenomes.RAST.CDS.18) or (Shewanella_baltica_S15_bc12__testmultiplegenomes.RAST.CDS.2870 or Shewanella_baltica_S15_bc12__testmultiplegenomes.RAST.CDS.559 or Shewanella_baltica_S15_bc12__testmultiplegenomes.RAST.CDS.3754 or Shewanella_baltica_S15_bc12__testmultiplegenomes.RAST.CDS.18)

3. Palmitoyl CoA oxygen 2 oxidoreductase (R_rxn00946), EC 1.3.3.6, 1.3.8.9, 1.3.99.-
   H+ + Flavin adenine dinucleotide oxidized + Palmitoyl-CoA (n-C16:0CoA) ⇌ Flavin adenine dinucleotide reduced + Trans-Hexadec-2-enoyl-CoA  (cytosol)
   Genes: Shewanella_baltica_S15_bc12__testmultiplegenomes.RAST.CDS.2153 or Shewanella_baltica_S15_bc12__testmultiplegenomes.RAST.CDS.2080

4. Glutaryl CoA acceptor 2 3 oxidoreductase decarboxylating (R_rxn01802), EC 1.3.99.7
   H+ + Flavin adenine dinucleotide oxidized + Glutaryl-CoA mitochondria → CO2 + Flavin adenine dinucleotide reduced + Crotonoyl-CoA  (cytosol)
   Genes: Shewanella_baltica_S15_bc12__testmultiplegenomes.RAST.CDS.2153

5. Butanoyl CoA oxygen 2 oxidoreductase (R_rxn00872), EC 1.3.3.6, 1.3.8.1, 1.3.99.-
   Flavin adenine dinucleotide reduced + Crotonoyl-CoA → H+ + Flavin adenine dinucleotide oxidized + Butanoyl-CoA  (cytosol)
   Genes: Shewanella_baltica_S15_bc12__testmultiplegenomes.RAST.CDS.2153 or Shewanella_baltica_S15_bc12__testmultiplegenomes.RAST.CDS.2363

6. S 3 Hydroxybutanoyl CoA hydro lyase (R_rxn02167), EC 4.2.1.-, 4.2.1.17, 4.2.1.55
   (S)-3-Hydroxybutanoyl-CoA → H2O + Crotonoyl-CoA  (cytosol)
   Genes: (Shewanella_baltica_S15_bc12__testmultiplegenomes.RAST.CDS.3754 or Shewanella_baltica_S15_bc12__testmultiplegenomes.RAST.CDS.18 or Shewanella_baltica_S15_bc12__testmultiplegenomes.RAST.CDS.2870 or Shewanella_baltica_S15_bc12__testmultiplegenomes.RAST.CDS.559) or Shewanella_baltica_S15_bc12__testmultiplegenomes.RAST.CDS.1522

7. S 3 Hydroxybutanoyl CoA 3 epimerase (R_rxn02345), EC 5.1.2.3
   (S)-3-Hydroxybutanoyl-CoA ⇌ 3hbcoa_R  (cytosol)
   Genes: Shewanella_baltica_S15_bc12__testmultiplegenomes.RAST.CDS.18 or Shewanella_baltica_S15_bc12__testmultiplegenomes.RAST.CDS.2870

8. Octanoyl CoA oxygen 2 oxidoreductase (R_rxn02679), EC 1.3.3.6, 1.3.99.-, 1.3.99.13
   H+ + Flavin adenine dinucleotide oxidized + Octanoyl-CoA (n-C8:0CoA) ⇌ Flavin adenine dinucleotide reduced + Trans-Oct-2-enoyl-CoA  (cytosol)
   Genes: Shewanella_baltica_S15_bc12__testmultiplegenomes.RAST.CDS.2153 or Shewanella_baltica_S15_bc12__testmultiplegenomes.RAST.CDS.2080

9. Lauroyl CoA acceptor 2 3 oxidoreductase (R_rxn02720), EC 1.3.3.6, 1.3.99.-, 1.3.99.13
   H+ + Flavin adenine dinucleotide oxidized + Dodecanoyl-CoA (n-C12:0CoA) ⇌ Flavin adenine dinucleotide reduced + Trans-Dodec-2-enoyl-CoA  (cytosol)
   Genes: Shewanella_baltica_S15_bc12__testmultiplegenomes.RAST.CDS.2153

10. Tetradecanoyl CoA acceptor 2 3 oxidoreductase (R_rxn02803), EC 1.3.3.6, 1.3.99.-, 1.3.99.13
   H+ + Flavin adenine dinucleotide oxidized + Tetradecanoyl-CoA (n-C14:0CoA) ⇌ Flavin adenine dinucleotide reduced + Trans-Tetradec-2-enoyl-CoA  (cytosol)
   Genes: Shewanella_baltica_S15_bc12__testmultiplegenomes.RAST.CDS.2153 or Shewanella_baltica_S15_bc12__testmultiplegenomes.RAST.CDS.2080

11. Hexanoyl CoA acceptor 2 3 oxidoreductase (R_rxn03251), EC 1.3.3.6, 1.3.8.1, 1.3.99.-
   H+ + Flavin adenine dinucleotide oxidized + Hexanoyl-CoA (n-C6:0CoA) ⇌ Flavin adenine dinucleotide reduced + Trans-Hex-2-enoyl-CoA  (cytosol)
   Genes: Shewanella_baltica_S15_bc12__testmultiplegenomes.RAST.CDS.2153 or Shewanella_baltica_S15_bc12__testmultiplegenomes.RAST.CDS.2080 or Shewanella_baltica_S15_bc12__testmultiplegenomes.RAST.CDS.2363

12. Decanoyl CoA acceptor 2 3 oxidoreductase (R_rxn03253), EC 1.3.3.6, 1.3.99.-, 1.3.99.13
   H+ + Flavin adenine dinucleotide oxidized + Decanoyl-CoA (n-C10:0CoA) ⇌ Flavin adenine dinucleotide reduced + Trans-Dec-2-enoyl-CoA  (cytosol)
   Genes: Shewanella_baltica_S15_bc12__testmultiplegenomes.RAST.CDS.2153 or Shewanella_baltica_S15_bc12__testmultiplegenomes.RAST.CDS.2080

Genes: Shewanella_baltica_S15_bc12__testmultiplegenomes.RAST.CDS.2871, Shewanella_baltica_S15_bc12__testmultiplegenomes.RAST.CDS.17, Shewanella_baltica_S15_bc12__testmultiplegenomes.RAST.CDS.1519, Shewanella_baltica_S15_bc12__testmultiplegenomes.RAST.CDS.2153, Shewanella_baltica_S15_bc12__testmultiplegenomes.RAST.CDS.2363, Shewanella_baltica_S15_bc12__testmultiplegenomes.RAST.CDS.2080, Shewanella_baltica_S15_bc12__testmultiplegenomes.RAST.CDS.2870, Shewanella_baltica_S15_bc12__testmultiplegenomes.RAST.CDS.18, Shewanella_baltica_S15_bc12__testmultiplegenomes.RAST.CDS.559, Shewanella_baltica_S15_bc12__testmultiplegenomes.RAST.CDS.3754, Shewanella_baltica_S15_bc12__testmultiplegenomes.RAST.CDS.1522